AGORA2 Staphylococcus epidermidis W23144, a genome-scale metabolic model of Staphylococcus epidermidis W23144: subsystems with one or two reactions

Polycyclic aromatic hydrocarbon degradation
1. Salicylate hydroxylase (EC 1.14.13.1)
   1-Hydroxy-2-naphthoate + 2 H+ + NADH + O2 => 1,2-Naphthalenediol + CO2 + H2O + NAD+  (cytosol)
   Genes: HMPREF0791_RS03700
2. salicylate,NADH:oxygen oxidoreductase (1-hydroxylating, decarboxylating), EC 1.14.13.1
   H+ + NADH + O2 + Salicylic acid, o-Hydroxybenzoic acid => Catechol + CO2 + H2O + NAD+  (cytosol)
   Genes: HMPREF0791_RS03700

Benzoate degradation
1. 4-oxalocrotonate tautomerase, EC 5.3.2.6
   2-Hydroxymuconate <=> 4-Oxalocrotonate  (cytosol)
   Genes: HMPREF0791_RS08360
2. 4-carboxymuconolactone decarboxylase, EC 4.1.1.44
   2-Carboxy-2,5-dihydro-5-oxofuran-2-acetate + H+ => 5-Oxo-4,5-dihydrofuran-2-acetate + CO2  (cytosol)
   Genes: WP_002446383.1

Zeatin biosynthesis
1. 2-Isopentenyl-diphosphate:ATP delta2-isopentenyltransferase
   ATP + Dimethylallyl diphosphate + H+ <=> Isopentenyladenosine-5-triphosphate + Diphosphate  (cytosol)
   Genes: HMPREF0791_RS00235 or WP_002447895.1
2. 2-Isopentenyl-diphosphate:ADP delta2-isopentenyltransferase
   ADP + Dimethylallyl diphosphate + H+ <=> Isopnetenyladenosine-5-diphosphate + Diphosphate  (cytosol)
   Genes: WP_002447895.1 or HMPREF0791_RS00235

D-Arginine and D-ornithine metabolism
1. D-Arginine:2-oxoglutarate aminotransferase
   2-Oxocarboxylate + D-arginine <=> 5-Guanidino-2-oxopentanoate + D-Amino acid + H+  (cytosol)
   Genes: WP_002446703.1
2. D-Ornithine:2-oxoglutarate aminotransferase
   2-Oxocarboxylate + D-ornithinium(1+) <=> 5-amino-2-oxopentanoic acid + D-Amino acid + H+  (cytosol)
   Genes: WP_002446703.1

Toluene degradation
1. (3S)-3-Hydroxyacyl-CoA:NAD+ oxidoreductase
   (Hydroxymethylphenyl)succinyl-CoA + NAD+ <=> Benzoylsuccinyl-CoA + H+ + NADH  (cytosol)
   Genes: WP_002504231.1 or WP_002447235.1 or HMPREF0791_RS03010 or HMPREF0791_RS03910 or HMPREF0791_RS05725
2. 4-Carboxymethyl-4-methylbut-2-en-1,4-olide methylmutase
   4-Methylmuconolactone <=> 3-Methylmuconolactone  (cytosol)
   Genes: WP_002446146.1

Aminobenzoate degradation
1. 4-Nitrophenyl phosphate phosphohydrolase, EC 3.1.3.1, 3.1.3.2, 3.1.3.41
   4-nitrophenyl phosphate(2-) + H2O => H+ + phosphate + 4-Hydroxynitrobenzene, p-Nitrophenol  (cytosol)
   Genes: WP_002447122.1 or HMPREF0791_RS05085 or WP_002447009.1
2. Acylamide aminohydrolase, EC 3.5.1.4
   Benzamide + H2O => benzoate + Ammonium  (cytosol)
   Genes: HMPREF0791_RS02410

Methane metabolism
1. D-arabino-3-Hexulose 6-phosphate formaldehyde-lyase, EC 4.1.2.43
   formaldehyde + D-ribulose 5-phosphate(2-) <=> D-arabino-6-Phospho-hex-3-ulose  (cytosol)
   Genes: HMPREF0791_RS11830
2. 6-phospho-3-hexuloisomerase, EC 5.3.1.27
   D-arabino-6-Phospho-hex-3-ulose <=> D-Fructose 6-phosphate  (cytosol)
   Genes: HMPREF0791_RS11825

Plant polysaccharide degradation
1. UDP-apiose:apigenin 7-O-beta-D-glucoside 2-O-beta-D-apiofuranosyltransferase
   Apigenin 7-O-beta-D-glucoside + UDP-apiose <=> Apigenin 7-O-[beta-D-apiosyl-(1->2)-beta-D-glucoside] + H+ + UDP  (cytosol)
   Genes: HMPREF0791_RS07050
2. sucrose hydrolyzing enzyme, EC 3.2.1.26
   H2O + Sucrose => D-Fructose + D-glucose  (cytosol)
   Genes: WP_002446500.1

N-glycan degradation
1. CMP-N-acetylneuraminate:alpha-N-acetylneuraminyl-2,3-beta-D-galactoside alpha-2,8-N-acetylneuraminyltransferase
   CMP-N-acetyl-beta-neuraminate(2-) + alpha-N-acetylneuraminosyl-(2->3)-beta-D-galactosyl-(1->4)-beta-D-glucosylceramide(1-) <=> CMP + GD3 + H+  (cytosol)
   Genes: HMPREF0791_RS07630
2. CMP-N-acetylneuraminate:alpha-N-acetylneuraminyl-2,3-beta-D-galactoside alpha-2,8-N-acetylneuraminyltransferase
   alpha-N-Acetylneuraminyl-2,3-beta-D-galactosyl-R + CMP-N-acetyl-beta-neuraminate(2-) <=> alpha-N-Acetylneuraminyl-2,8-alpha-N-acetylneuraminyl-2,3-beta-D- galactosyl-R + CMP + H+  (cytosol)
   Genes: HMPREF0791_RS07630

Indole alkaloid biosynthesis
1. 17-O-acetylnorajmaline:NADP+ oxidoreductase
   17-O-Acetylnorajmaline + NADP+ <=> 1,2-Dihydrovomilenine + 2 H+ + NADPH  (cytosol)
   Genes: WP_002447029.1

Atrazine degradation
1. biuret amidohydrolase
   Biuret + H2O <=> Allophanate + Ammonium  (cytosol)
   Genes: WP_002446255.1 or WP_002446169.1 or HMPREF0791_RS09060 or HMPREF0791_RS09560
2. Biuret amidohydrolase
   Biuret + H2O + H+ <=> CO2 + Ammonium + Urea  (cytosol)
   Genes: WP_002446169.1 or WP_002446255.1 or HMPREF0791_RS09060 or HMPREF0791_RS09560

C5-branched dibasic acid metabolism
1. (3S)-citryl-CoA oxaloacetate-lyase (acetyl-CoA-forming)
   (3S)-Citryl-CoA <=> Acetyl-CoA + H+ + Oxaloacetate  (cytosol)
   Genes: WP_002490714.1 or HMPREF0791_RS11035
2. methyloxaloacetate carboxy-lyase (2-oxobutanoate-forming)
   2-Oxobutanoate + CO2 <=> H+ + Methyloxaloacetate  (cytosol)
   Genes: HMPREF0791_RS11725 or WP_002458370.1

Steroid metabolism
1. 3alpha,7alpha,24-trihydroxy-5beta-cholestanoyl-CoA oxidoreductase (NAD)
   25(S)-trihydroxycoprostanoyl-CoA + NAD+ <=> 3a,7a-Dihydroxy-5b-24-oxocholestanoyl-CoA + H+ + NADH  (cytosol)
   Genes: WP_002504231.1 or HMPREF0791_RS03010 or WP_002447235.1 or HMPREF0791_RS03910 or HMPREF0791_RS05725

Nicotine degradation
1. 2,3-Dimethylmalate pyruvate-lyase
   2,3-Dimethylmalate <=> Propionate + Pyruvate  (cytosol)
   Genes: menB [WP_001831706.1]

tRNA Charging
1. glutamyl-tRNA reductase, EC 1.2.1.70
   L-Glutamyl-tRNA(Glu) + H+ + NADPH => L-Glutamate 1-semialdehyde + NADP+ + tRNA (Glu)  (cytosol)
   Genes: HMPREF0791_RS06925 or WP_002446641.1
2. Glutamyl-tRNA synthetase, EC 6.1.1.17
   ATP + L-glutamate + tRNA (Glu) => AMP + L-Glutamyl-tRNA(Glu) + Diphosphate  (cytosol)
   Genes: HMPREF0791_RS12060

Geraniol degradation
1. geranial:NAD+ oxidoreductase
   H2O + NAD+ + trans-Citral <=> Geranic acid + 2 H+ + NADH  (cytosol)
   Genes: HMPREF0791_RS08215 or WP_002446405.1
2. 3-hydroxy-5-methylhex-4-enoyl-CoA:NAD+ oxidoreductase
   3-Hydroxy-5-methylhex-4-enoyl-CoA + NAD+ <=> 5-Methyl-3-oxo-4-hexenoyl-CoA + H+ + NADH  (cytosol)
   Genes: HMPREF0791_RS05725 or WP_002504231.1 or HMPREF0791_RS03010 or WP_002447235.1 or HMPREF0791_RS03910

Arachidonic acid metabolism
1. Glutathione Peroxidase, EC 1.11.1.9
   5(S)-HPETE(1-) + 2 Reduced glutathione => 5(S)-HETE + Oxidized glutathione + H2O  (cytosol)
   Genes: WP_002446329.1 or WP_002447025.1

Biosynthesis of siderophore group nonribosomal peptides
1. isochorismatase, EC 3.3.2.1
   H2O + Isochorismate => 2,3-Dihydro-2,3-dihydroxybenzoate + Pyruvate  (cytosol)
   Genes: WP_002447473.1

Lipopolysaccharide biosynthesis
1. 3-deoxy-manno-octulosonate cytidylyltransferase, EC 2.7.7.38
   CTP + 3-Deoxy-D-manno-2-octulosonate => CMP-3-deoxy-D-manno-octulosonate + Diphosphate  (cytosol)
   Genes: HMPREF0791_RS08840 or EQW00_RS07940 [WP_001829499.1]

Taurine and hypotaurine metabolism
1. 3-Sulfoalanine Carboxy-Lyase, EC 4.1.1.15, 4.1.1.29
   L-cysteate(1-) + H+ => CO2 + Taurine  (cytosol)
   Genes: HMPREF0791_RS00400
2. L-arginine:taurine amidinotransferase
   L-arginine + Taurine <=> Ornithine + Taurocyamine  (cytosol)
   Genes: HMPREF0791_RS06450 or WP_002446727.1

Histone phosphorylation
1. [Protein]-L-serine epimerase
   Protein serine <=> [Protein]-D-serine  (cytosol)
   Genes: WP_002446215.1 or HMPREF0791_RS09300
2. ATP:protein-L-histidine N(pi)-phosphotransferase
   ATP + Protein histidine => ADP + H+ + Protein N-pros-phosphohistidine  (cytosol)
   Genes: HMPREF0791_RS06740 or WP_002446672.1

Limonene and pinene degradation
1. cis-2-Methyl-5-isopropylhexa-2,5-dienal dehydrogenase
   cis-2-Methyl-5-isopropylhexa-2,5-dienal + H2O + NAD+ <=> cis-2-Methyl-5-isopropylhexa-2,5-dienoic acid + 2 H+ + NADH  (cytosol)
   Genes: WP_002446405.1 or HMPREF0791_RS08215
2. trans-2-Methyl-5-isopropylhexa-2,5-dienal dehydrogenase
   H2O + NAD+ + trans-2-Methyl-5-isopropylhexa-2,5-dienal <=> 2 H+ + NADH + trans-2-Methyl-5-isopropylhexa-2,5-dienoic acid  (cytosol)
   Genes: WP_002446405.1 or HMPREF0791_RS08215

Cyanoamino acid metabolism
1. (Z)-phenylacetaldehyde-oxime hydro-lyase
   (Z)-Phenylacetaldehyde oxime <=> Benzyl cyanide + H2O  (cytosol)
   Genes: WP_002446410.1 or WP_002447357.1 or WP_002475027.1 or HMPREF0791_RS01110

Oxidative phosphorylation
1. Inorganic Diphosphatase, EC 3.6.1.1
   H2O + Diphosphate => H+ + 2 phosphate  (cytosol)
   Genes: WP_002495662.1 or HMPREF0791_RS02595

Lipoate metabolism
1. RE1944, EC 2.3.1.65
   ATP + Lipoate <=> lipoyl-AMP(1-) + Diphosphate  (cytosol)
   Genes: HMPREF0791_RS09860

Isoquinoline alkaloid biosynthesis
1. (R)-reticuline:NADP+ oxidoreductase
   1,2-Dehydroreticulinium + NADPH <=> NADP+ + (R)-Reticuline  (cytosol)
   Genes: WP_002446943.1
2. S-Adenosyl-L-methionine:unsaturated-phospholipid methyltransferase
   S-Adenosyl-L-methionine + Phospholipid olefinic fatty acid <=> S-Adenosyl-L-homocysteine + H+ + Phospholipid methylene fatty acid  (cytosol)
   Genes: WP_002457688.1 or HMPREF0791_RS07830

Others
1. triphosphoribosyl-dephospho-CoA synthase
   ATP + Dephospho-CoA + H+ <=> Adenine + 2-(5-triphosphoribosyl)-3-dephospho-CoA  (cytosol)
   Genes: HMPREF0791_RS00940 or WP_002458713.1 or HMPREF0791_RS09145
2. Peptide-methionine thioredoxin-disulfide S-oxidoreductase
   H2O + Peptide-L-methionine + Oxidized thioredoxin <=> Peptide-L-methionine (R)-S-oxide + Reduced thioredoxin  (cytosol)
   Genes: HMPREF0791_RS08030